# Metabolic pathways - Paraburkholderia megapolitana (part 10 of 10)
KEGG pathway pmeg01100
Organism: Paraburkholderia megapolitana (Prokaryotes > Bacteria > Betaproteobacteria > Paraburkholderia)
Projected from a reference pathway through KEGG orthologs, so not all of it need apply to this organism.

Further reactions:
* L-Rhamnofuranose <=> L-Rhamnono-1,4-lactone. L-Rhamnofuranose + NAD+ <=> L-Rhamnono-1,4-lactone + NADH + H+ (R03942, EC 1.1.1.173). Catalysed by L-rhamnose 1-dehydrogenase: FNZ07_09785.
* L-Rhamnonate <=> 2-Dehydro-3-deoxy-L-rhamnonate. L-Rhamnonate <=> 2-Dehydro-3-deoxy-L-rhamnonate + H2O (R03774, EC 4.2.1.90). Catalysed by L-rhamnonate dehydratase: rhmD (FNZ07_09780).
* 2-Dehydro-3-deoxy-L-rhamnonate <=> 2,4-Diketo-3-deoxy-L-fuconate. 2-Dehydro-3-deoxy-L-rhamnonate + NAD+ <=> 2,4-Diketo-3-deoxy-L-fuconate + NADH + H+ (R11339, EC 1.1.1.401). Catalysed by 2-dehydro-3-deoxy-L-rhamnonate dehydrogenase (NAD+): FNZ07_09770.
* 2,4-Diketo-3-deoxy-L-fuconate <=> (S)-Lactate. 2,4-Diketo-3-deoxy-L-fuconate + H2O <=> (S)-Lactate + Pyruvate (R10691, EC 3.7.1.26). Catalysed by 2,4-didehydro-3-deoxy-L-rhamnonate hydrolase: FNZ07_05775.
* Deoxycytidine <=> Deoxyuridine. Deoxycytidine + H2O <=> Deoxyuridine + Ammonia (R02485, EC 3.5.4.5). Catalysed by cytidine deaminase: FNZ07_17315.
* Deoxyuridine <=> dUMP. dUMP + H2O <=> Deoxyuridine + Orthophosphate (R02102, EC 3.1.3.5). Catalysed by 5'-nucleotidase: FNZ07_30605; 5'/3'-nucleotidase: surE.
* Deoxyuridine <=> Uracil. Deoxyuridine + Orthophosphate <=> Uracil + 2-Deoxy-D-ribose 1-phosphate (R02484, EC 2.4.2.4). Catalysed by thymidine phosphorylase: deoA, phnN.
* (R)-Lactaldehyde <=> Methylglyoxal. (R)-Lactaldehyde + NAD+ <=> Methylglyoxal + NADH + H+ (R02527, EC 1.1.1.79). Catalysed by glyoxylate/hydroxypyruvate reductase: FNZ07_02770, FNZ07_14865.
* (R)-S-Lactoylglutathione <=> Methylglyoxal. (R)-S-Lactoylglutathione <=> Glutathione + Methylglyoxal (R02530, EC 4.4.1.5). Catalysed by lactoylglutathione lyase: gloA (FNZ07_30450).
* beta-D-Fructose 6-phosphate <=> alpha-D-Glucose 6-phosphate. alpha-D-Glucose 6-phosphate <=> beta-D-Fructose 6-phosphate (R02740, EC 5.3.1.9). Catalysed by glucose-6-phosphate isomerase: FNZ07_22680.
* 2-Deoxy-D-ribose 1-phosphate <=> 2-Deoxy-D-ribose 5-phosphate (R02749, EC 5.4.2.7). Catalysed by phosphopentomutase: FNZ07_17310.
* 2-Deoxy-D-ribose 5-phosphate <=> D-Glyceraldehyde 3-phosphate. 2-Deoxy-D-ribose 5-phosphate <=> D-Glyceraldehyde 3-phosphate + Acetaldehyde (R01066, EC 4.1.2.4). Catalysed by deoxyribose-phosphate aldolase: deoC (FNZ07_01630).
* 2-Deoxy-D-ribose 5-phosphate <=> Deoxyribose. 2-Deoxy-D-ribose 5-phosphate + ADP <=> Deoxyribose + ATP (R02750, EC 2.7.1.15). Catalysed by ribokinase: rbsK.
* 3-Oxoacyl-[acyl-carrier protein] <=> (3R)-3-Hydroxyacyl-[acyl-carrier protein]. (3R)-3-Hydroxyacyl-[acyl-carrier protein] + NADP+ <=> 3-Oxoacyl-[acyl-carrier protein] + NADPH + H+ (R02767, EC 1.1.1.100). Catalysed by 3-oxoacyl-[acyl-carrier protein] reductase: FNZ07_03820, FNZ07_12145, FNZ07_16855, FNZ07_18875, FNZ07_19470, FNZ07_21560, FNZ07_23590, fabG, FNZ07_28395, FNZ07_32435.
* (3R)-3-Hydroxyacyl-[acyl-carrier protein] <=> trans-2,3-Dehydroacyl-[acyl-carrier protein]. (3R)-3-Hydroxyacyl-[acyl-carrier protein] <=> trans-2,3-Dehydroacyl-[acyl-carrier protein] + H2O (R10208, EC 4.2.1.59). Catalysed by 3-hydroxyacyl-[acyl-carrier-protein] dehydratase: fabZ.
* UDP-N-acetylmuramoyl-L-alanine <=> UDP-N-acetylmuramoyl-L-alanyl-D-glutamate. ATP + UDP-N-acetylmuramoyl-L-alanine + D-Glutamate <=> ADP + Orthophosphate + UDP-N-acetylmuramoyl-L-alanyl-D-glutamate (R02783, EC 6.3.2.9). Catalysed by UDP-N-acetylmuramoylalanine--D-glutamate ligase: FNZ07_30890.
* UDP-N-acetylmuramoyl-L-alanyl-gamma-D-glutamyl-L-lysine <=> UDPMurNAc(oyl-L-Ala-D-gamma-Glu-L-Lys-D-Ala-D-Ala). ATP + UDP-N-acetylmuramoyl-L-alanyl-gamma-D-glutamyl-L-lysine + D-Alanyl-D-alanine <=> ADP + Orthophosphate + UDPMurNAc(oyl-L-Ala-D-gamma-Glu-L-Lys-D-Ala-D-Ala) (R04573, EC 6.3.2.10). Catalysed by UDP-N-acetylmuramoyl-tripeptide--D-alanyl-D-alanine ligase: murF.
* UDPMurNAc(oyl-L-Ala-D-gamma-Glu-L-Lys-D-Ala-D-Ala) <=> MurAc(oyl-L-Ala-D-gamma-Glu-L-Lys-D-Ala-D-Ala)-diphospho-undecaprenol. UDPMurNAc(oyl-L-Ala-D-gamma-Glu-L-Lys-D-Ala-D-Ala) + di-trans,poly-cis-Undecaprenyl phosphate <=> UMP + MurAc(oyl-L-Ala-D-gamma-Glu-L-Lys-D-Ala-D-Ala)-diphospho-undecaprenol (R05629, EC 2.7.8.13). Catalysed by phospho-N-acetylmuramoyl-pentapeptide-transferase: FNZ07_30895.
* MurAc(oyl-L-Ala-D-gamma-Glu-L-Lys-D-Ala-D-Ala)-diphospho-undecaprenol <=> Undecaprenyl-diphospho-N-acetylmuramoyl-(N-acetylglucosamine)-L-alanyl-gamma-D-glutamyl-L-lysyl-D-alanyl-D-alanine. MurAc(oyl-L-Ala-D-gamma-Glu-L-Lys-D-Ala-D-Ala)-diphospho-undecaprenol + UDP-N-acetyl-alpha-D-glucosamine <=> Undecaprenyl-diphospho-N-acetylmuramoyl-(N-acetylglucosamine)-L-alanyl-gamma-D-glutamyl-L-lysyl-D-alanyl-D-alanine + UDP (R05662, EC 2.4.1.227). Catalysed by UDP-N-acetylglucosamine--N-acetylmuramyl-(pentapeptide) pyrophosphoryl-undecaprenol N-acetylglucosamine transferase: murG.
* XTP <=> Xanthosine 5'-phosphate. XTP + H2O <=> Xanthosine 5'-phosphate + Diphosphate (R02720, EC 3.6.1.66). Catalysed by XTP/dITP diphosphohydrolase: rdgB.
* D-Sorbitol <=> L-Sorbose. D-Sorbitol + FAD <=> FADH2 + L-Sorbose (R02925, EC 1.1.99.21). Catalysed by D-sorbitol/glycerol dehydrogenase (acceptor) large subunit: FNZ07_29835.
* Pantetheine <=> Pantetheine 4'-phosphate. ATP + Pantetheine <=> ADP + Pantetheine 4'-phosphate (R02971, EC 2.7.1.33). Catalysed by type III pantothenate kinase: FNZ07_15045.
* UDP-N-acetylmuramoyl-L-alanine <=> UDP-N-acetylmuramate. ATP + UDP-N-acetylmuramate + L-Alanine <=> ADP + Orthophosphate + UDP-N-acetylmuramoyl-L-alanine (R03193, EC 6.3.2.8). Catalysed by UDP-N-acetylmuramate--alanine ligase: FNZ07_30875.
* 4-Trimethylammoniobutanal <=> 4-Trimethylammoniobutanoate. 4-Trimethylammoniobutanal + NAD+ + H2O <=> 4-Trimethylammoniobutanoate + NADH + H+ (R03283, EC 1.2.1.3). Catalysed by aldehyde dehydrogenase (NAD+): FNZ07_02345, FNZ07_13335, FNZ07_16440, FNZ07_18880.
* 4-Trimethylammoniobutanoate <=> Carnitine. 4-Trimethylammoniobutanoate + 2-Oxoglutarate + Oxygen <=> Carnitine + Succinate + CO2 (R02397, EC 1.14.11.1). Catalysed by gamma-butyrobetaine dioxygenase: FNZ07_10570.
* 2-Carboxy-2,5-dihydro-5-oxofuran-2-acetate <=> 3-Carboxy-cis,cis-muconate (R03307, EC 5.5.1.2). Catalysed by 3-carboxy-cis,cis-muconate cycloisomerase: FNZ07_07630.
* 3-Carboxy-cis,cis-muconate <=> 3,4-Dihydroxybenzoate. 3,4-Dihydroxybenzoate + Oxygen <=> 3-Carboxy-cis,cis-muconate (R01631, EC 1.13.11.3). Catalysed by protocatechuate 3,4-dioxygenase, alpha subunit: pcaG (FNZ07_02555); protocatechuate 3,4-dioxygenase, beta subunit: pcaH (FNZ07_02550).
* (R)-3-(4-Hydroxyphenyl)lactate <=> 3-(4-Hydroxyphenyl)pyruvate. (R)-3-(4-Hydroxyphenyl)lactate + NAD+ <=> 3-(4-Hydroxyphenyl)pyruvate + NADH + H+ (R03337, EC 1.1.1.237). Catalysed by hydroxycarboxylate dehydrogenase B: FNZ07_00650.
* (R)-3-(4-Hydroxyphenyl)lactate <=> 3-(4-Hydroxyphenyl)pyruvate. (R)-3-(4-Hydroxyphenyl)lactate + NADP+ <=> 3-(4-Hydroxyphenyl)pyruvate + NADPH + H+ (R03339, EC 1.1.1.237). Catalysed by hydroxycarboxylate dehydrogenase B: FNZ07_00650.
* 2-Carboxy-2,5-dihydro-5-oxofuran-2-acetate <=> 2-Oxo-2,3-dihydrofuran-5-acetate. 2-Carboxy-2,5-dihydro-5-oxofuran-2-acetate <=> 2-Oxo-2,3-dihydrofuran-5-acetate + CO2 (R03470, EC 4.1.1.44). Catalysed by 4-carboxymuconolactone decarboxylase: FNZ07_00750, FNZ07_05860, pcaC (FNZ07_07640), FNZ07_12750, FNZ07_26055.
* 3'-AMP <=> Adenosine. 3'-AMP + H2O <=> Adenosine + Orthophosphate (R01562, EC 3.1.3.6). Catalysed by 5'/3'-nucleotidase: surE.
* 3'-UMP <=> Uridine. 3'-UMP + H2O <=> Uridine + Orthophosphate (R01877, EC 3.1.3.6). Catalysed by 5'/3'-nucleotidase: surE.
* Cyanate <=> Carbamate. Cyanate + H+ + HCO3- <=> CO2 + Carbamate (R03546, EC 4.2.1.104). Catalysed by cyanate lyase: cynS (FNZ07_07160).
* Carbamate <=> Carbamoyl phosphate. ATP + Carbamate <=> ADP + Carbamoyl phosphate (R01395, EC 6.3.5.5). Catalysed by carbamoyl-phosphate synthase large subunit: carB; carbamoyl-phosphate synthase small subunit: carA.
* L-Selenocysteine <=> L-Alanine + Hydrogen selenide. L-Selenocysteine + Reduced acceptor <=> Hydrogen selenide + L-Alanine + Acceptor (R03599, EC 4.4.1.16). Catalysed by cysteine desulfurase / selenocysteine lyase: FNZ07_08695.
* Glutaminyl-tRNA <=> L-Glutamine. ATP + L-Glutamine + tRNA(Gln) <=> AMP + Diphosphate + Glutaminyl-tRNA (R03652, EC 6.1.1.18). Catalysed by glutaminyl-tRNA synthetase: FNZ07_26265.
* Phylloquinone <=> Phylloquinol. Phylloquinone + NADH + H+ <=> Phylloquinol + NAD+ (R03816, EC 1.6.5.2). Catalysed by NAD(P)H dehydrogenase (quinone): FNZ07_07050; NAD(P)H dehydrogenase (quinone): wrbA; NAD(P)H dehydrogenase (quinone): FNZ07_06770, FNZ07_08895, FNZ07_10415, FNZ07_10775.
* Glutaminyl-tRNA <=> L-Glutamyl-tRNA(Gln). Glutaminyl-tRNA + L-Glutamate + Orthophosphate + ADP <=> L-Glutamyl-tRNA(Gln) + L-Glutamine + ATP + H2O (R03905, EC 6.3.5.7). Catalysed by aspartyl-tRNA(Asn)/glutamyl-tRNA(Gln) amidotransferase subunit A: gatA (FNZ07_13955), FNZ07_28115; aspartyl-tRNA(Asn)/glutamyl-tRNA(Gln) amidotransferase subunit B: gatB (FNZ07_13960); aspartyl-tRNA(Asn)/glutamyl-tRNA(Gln) amidotransferase subunit C: gatC (FNZ07_13950).
* 3'-CMP <=> Cytidine. 3'-CMP + H2O <=> Cytidine + Orthophosphate (R02370, EC 3.1.3.6). Catalysed by 5'/3'-nucleotidase: surE.
* 3-Hydroxyisovaleryl-CoA <=> 3-Methylcrotonyl-CoA. 3-Hydroxyisovaleryl-CoA <=> 3-Methylcrotonyl-CoA + H2O (R04137, EC 4.2.1.17). Catalysed by enoyl-CoA hydratase: FNZ07_30985.
* 2-Aminoethylphosphonate <=> Phosphonoacetaldehyde. 2-Aminoethylphosphonate + Pyruvate <=> Phosphonoacetaldehyde + L-Alanine (R04152, EC 2.6.1.37). Catalysed by 2-aminoethylphosphonate-pyruvate transaminase: FNZ07_08540, FNZ07_09275.
* Globoside <=> alpha-D-Galactosyl-(1->4)-beta-D-galactosyl-(1->4)-beta-D-glucosyl-(1<->1)-ceramide. alpha-D-Galactosyl-(1->4)-beta-D-galactosyl-(1->4)-beta-D-glucosyl-(1<->1)-ceramide + N-Acetyl-D-galactosamine <=> Globoside + H2O (R04184, EC 3.2.1.52). Catalysed by hexosaminidase: FNZ07_11645.
* alpha-D-Galactosyl-(1->4)-beta-D-galactosyl-(1->4)-beta-D-glucosyl-(1<->1)-ceramide <=> Lactosylceramide. alpha-D-Galactosyl-(1->4)-beta-D-galactosyl-(1->4)-beta-D-glucosyl-(1<->1)-ceramide + H2O <=> D-Galactose + Lactosylceramide (R03618, EC 3.2.1.22). Catalysed by alpha-galactosidase: FNZ07_05100, FNZ07_11540, FNZ07_29550.
* (2S,3S)-3-Hydroxy-2-methylbutanoyl-CoA <=> 2-Methylbut-2-enoyl-CoA. (2S,3S)-3-Hydroxy-2-methylbutanoyl-CoA <=> 2-Methylbut-2-enoyl-CoA + H2O (R04204, EC 4.2.1.17). Catalysed by enoyl-CoA hydratase: FNZ07_30985.
* 2-Methylbut-2-enoyl-CoA <=> (S)-2-Methylbutanoyl-CoA. (S)-2-Methylbutanoyl-CoA + Acceptor <=> 2-Methylbut-2-enoyl-CoA + Reduced acceptor (R03172, EC 1.3.8.7). Catalysed by acyl-CoA dehydrogenase: FNZ07_03650, FNZ07_05310, FNZ07_19915, FNZ07_21770, FNZ07_28845, FNZ07_30155.
* 2-Pyrone-4,6-dicarboxylate <=> (1E)-4-Oxobut-1-ene-1,2,4-tricarboxylate. 2-Pyrone-4,6-dicarboxylate + H2O <=> (1E)-4-Oxobut-1-ene-1,2,4-tricarboxylate (R04277, EC 3.1.1.57). Catalysed by 2-pyrone-4,6-dicarboxylate lactonase: FNZ07_25800.
* O-1-Alk-1-enyl-2-acyl-sn-glycero-3-phosphoethanolamine <=> 1-Alkenyl-2-acylglycerol. O-1-Alk-1-enyl-2-acyl-sn-glycero-3-phosphoethanolamine + H2O <=> 1-Alkenyl-2-acylglycerol + Ethanolamine phosphate (R07381, EC 3.1.4.3). Catalysed by phospholipase C: FNZ07_01385, FNZ07_01390, FNZ07_02845, FNZ07_03745, FNZ07_04655, FNZ07_05350, FNZ07_12495, FNZ07_14420, FNZ07_17795, FNZ07_26510.
* N-Acetyl-D-galactosaminyl-(N-acetylneuraminyl)-D-galactosyl-D-glucosylceramide <=> GM3. N-Acetyl-D-galactosaminyl-(N-acetylneuraminyl)-D-galactosyl-D-glucosylceramide + H2O <=> GM3 + N-Acetyl-D-galactosamine (R04586, EC 3.2.1.52). Catalysed by hexosaminidase: FNZ07_11645.
* 3-(3-Hydroxyphenyl)propanoic acid <=> 3-(2,3-Dihydroxyphenyl)propanoate. 3-(3-Hydroxyphenyl)propanoic acid + Oxygen + NADH + H+ <=> 3-(2,3-Dihydroxyphenyl)propanoate + H2O + NAD+ (R06786, EC 1.14.13.127). Catalysed by 3-(3-hydroxy-phenyl)propionate hydroxylase: FNZ07_03340.
* Phenylpropanoate <=> cis-3-(Carboxy-ethyl)-3,5-cyclo-hexadiene-1,2-diol. Phenylpropanoate + Oxygen + NADH + H+ <=> cis-3-(Carboxy-ethyl)-3,5-cyclo-hexadiene-1,2-diol + NAD+ (R06782, EC 1.14.12.19). Catalysed by 3-phenylpropionate/trans-cinnamate dioxygenase ferredoxin reductase component: FNZ07_31960.
* 5-Hydroxyindoleacetaldehyde <=> 5-Hydroxyindoleacetate. 5-Hydroxyindoleacetaldehyde + NAD+ + H2O <=> 5-Hydroxyindoleacetate + H+ + NADH (R04903, EC 1.2.1.3). Catalysed by aldehyde dehydrogenase (NAD+): FNZ07_02345, FNZ07_13335, FNZ07_16440, FNZ07_18880.
* L-Selenocystathionine <=> Selenohomocysteine. L-Selenocystathionine + H2O <=> Selenohomocysteine + Ammonia + Pyruvate (R04941, EC 4.4.1.13). Catalysed by cysteine-S-conjugate beta-lyase: metC, FNZ07_22370; cysteine-S-conjugate beta-lyase: FNZ07_03455.
* Selenohomocysteine <=> L-Selenomethionine. Selenohomocysteine + 5-Methyltetrahydropteroyltri-L-glutamate <=> L-Selenomethionine + Tetrahydropteroyltri-L-glutamate (R09365, EC 2.1.1.13, 2.1.1.14). Catalysed by 5-methyltetrahydrofolate--homocysteine methyltransferase: metH, FNZ07_14980; 5-methyltetrahydropteroyltriglutamate--homocysteine methyltransferase: metE.
* L-Selenomethionine <=> Methaneselenol. L-Selenomethionine + H2O <=> Methaneselenol + Ammonia + 2-Oxobutanoate (R04770, EC 4.4.1.11). Catalysed by methionine-gamma-lyase: FNZ07_08410.
* L-Selenomethionine <=> Selenomethionyl-tRNA(Met). ATP + L-Selenomethionine + tRNA(Met) <=> AMP + Diphosphate + Selenomethionyl-tRNA(Met) (R04773, EC 6.1.1.10). Catalysed by methionyl-tRNA synthetase: metG (FNZ07_18760).
* GA2 <=> Lactosylceramide. GA2 + H2O <=> Lactosylceramide + N-Acetyl-D-galactosamine (R03492, EC 3.2.1.52). Catalysed by hexosaminidase: FNZ07_11645.
* Guanosine 3'-phosphate <=> Guanosine. Guanosine 3'-phosphate + H2O <=> Guanosine + Orthophosphate (R02148, EC 3.1.3.6). Catalysed by 5'/3'-nucleotidase: surE.
* trans-3-Chloroacrylic acid <=> trans-3-Chloroallyl aldehyde. trans-3-Chloroallyl aldehyde + H2O <=> trans-3-Chloroacrylic acid + 2 H+ (R05237, EC 1.2.1.3). Catalysed by aldehyde dehydrogenase (NAD+): FNZ07_02345, FNZ07_13335, FNZ07_16440, FNZ07_18880.
* trans-3-Chloroallyl aldehyde <=> trans-3-Chloro-2-propene-1-ol. trans-3-Chloro-2-propene-1-ol + NAD+ <=> trans-3-Chloroallyl aldehyde + NADH + H+ (R05233, EC 1.1.1.1). Catalysed by alcohol dehydrogenase: FNZ07_08580; S-(hydroxymethyl)glutathione dehydrogenase / alcohol dehydrogenase: FNZ07_29865.
* cis-3-Chloroacrylic acid <=> cis-3-Chloroallyl aldehyde. cis-3-Chloroallyl aldehyde + H2O <=> cis-3-Chloroacrylic acid + 2 H+ (R05238, EC 1.2.1.3). Catalysed by aldehyde dehydrogenase (NAD+): FNZ07_02345, FNZ07_13335, FNZ07_16440, FNZ07_18880.
* cis-3-Chloroallyl aldehyde <=> cis-3-Chloro-2-propene-1-ol. cis-3-Chloro-2-propene-1-ol + NAD+ <=> cis-3-Chloroallyl aldehyde + NADH + H+ (R05234, EC 1.1.1.1). Catalysed by alcohol dehydrogenase: FNZ07_08580; S-(hydroxymethyl)glutathione dehydrogenase / alcohol dehydrogenase: FNZ07_29865.
* Chloroacetic acid <=> Chloroacetaldehyde. Chloroacetaldehyde + NAD+ + H2O <=> Chloroacetic acid + NADH + H+ (R05286, EC 1.2.1.3). Catalysed by aldehyde dehydrogenase (NAD+): FNZ07_02345, FNZ07_13335, FNZ07_16440, FNZ07_18880.
* Chloroacetic acid <=> Glycolate. Chloroacetic acid + H2O <=> Glycolate + Hydrochloric acid (R05287, EC 3.8.1.2, 3.8.1.3). Catalysed by 2-haloacid dehalogenase: FNZ07_03260, FNZ07_05445, FNZ07_16530, FNZ07_24885, FNZ07_31140; haloacetate dehalogenase: FNZ07_04460, FNZ07_14830.
* Adipyl-CoA <=> 5-Carboxy-2-pentenoyl-CoA. Adipyl-CoA + FAD <=> 5-Carboxy-2-pentenoyl-CoA + FADH2 (R06943, EC 1.3.99.-). Catalysed by acyl-CoA dehydrogenase: FNZ07_10735.
* 2-Chloromaleylacetate <=> 2-Maleylacetate. 2-Chloromaleylacetate + NADH <=> 2-Maleylacetate + NAD+ + Cl- (R05355, EC 1.3.1.32). Catalysed by maleylacetate reductase: FNZ07_23630.
* Fluorene <=> Fluoren-9-ol. Fluorene + Oxygen + NADH + H+ <=> Fluoren-9-ol + NAD+ + H2O (R05422, EC 1.14.12.12, 1.14.12.-). Catalysed by naphthalene 1,2-dioxygenase ferredoxin component: FNZ07_23535, FNZ07_29065.
* cis-2-Chloro-4-carboxymethylenebut-2-en-1,4-olide <=> 2-Chloromaleylacetate. cis-2-Chloro-4-carboxymethylenebut-2-en-1,4-olide + H2O <=> 2-Chloromaleylacetate (R05511, EC 3.1.1.45). Catalysed by carboxymethylenebutenolidase: FNZ07_06465, FNZ07_14255, FNZ07_28280.
* 4-Chlorocatechol <=> 5-Chloro-2-hydroxymuconic semialdehyde. 4-Chlorocatechol + Oxygen <=> 5-Chloro-2-hydroxymuconic semialdehyde (R05406, EC 1.13.11.2). Catalysed by catechol 2,3-dioxygenase: FNZ07_12195, FNZ07_18415.
* Biuret <=> Urea-1-carboxylate. Biuret + H2O <=> Urea-1-carboxylate + Ammonia (R05563, EC 3.5.1.84). Catalysed by biuret amidohydrolase: FNZ07_17730, FNZ07_17740.
* D-Arabitol <=> D-Xylulose. D-Arabitol + NAD+ <=> D-Xylulose + NADH + H+ (R05604, EC 1.1.1.11). Catalysed by D-arabinitol 4-dehydrogenase: FNZ07_29795.
* Cobalt-precorrin 3 <=> Cobalt-precorrin 4. Cobalt-precorrin 3 + S-Adenosyl-L-methionine <=> Cobalt-precorrin 4 + S-Adenosyl-L-homocysteine (R05809, EC 2.1.1.131). Catalysed by cobalt-precorrin 5A hydrolase / cobalt-factor III methyltransferase / precorrin-3B C17-methyltransferase: cobJ.
* L-Allothreonine <=> Glycine. L-Allothreonine <=> Glycine + Acetaldehyde (R06171, EC 4.1.2.48). Catalysed by threonine aldolase: ltaE.
* (R,R)-Tartaric acid <=> 2-Hydroxy-3-oxosuccinate. (R,R)-Tartaric acid + NAD+ <=> 2-Hydroxy-3-oxosuccinate + NADH + H+ (R06180, EC 1.1.1.93). Catalysed by tartrate dehydrogenase/decarboxylase / D-malate dehydrogenase: FNZ07_08715, FNZ07_14505.
* Anthracene <=> Anthracene-cis-1,2-dihydrodiol. Anthracene + Oxygen + NADH + H+ <=> Anthracene-cis-1,2-dihydrodiol + NAD+ (R07704, EC 1.14.12.12). Catalysed by naphthalene 1,2-dioxygenase ferredoxin component: FNZ07_23535, FNZ07_29065.
* 4-Fluoromuconolactone <=> 2-Maleylacetate. 4-Fluoromuconolactone + H2O <=> 2-Maleylacetate + Hydrofluoric acid (R08121, EC 3.1.1.45). Catalysed by carboxymethylenebutenolidase: FNZ07_06465, FNZ07_14255, FNZ07_28280.
* Ethanol <=> Acetaldehyde. Ethanol + Ubiquinone <=> Acetaldehyde + Ubiquinol (R09479, EC 1.1.5.5). Catalysed by alcohol dehydrogenase (quinone), cytochrome c subunit: FNZ07_10700.
* 1D-chiro-Inositol <=> 1-Keto-D-chiro-inositol. 1D-chiro-Inositol + NAD+ <=> 1-Keto-D-chiro-inositol + NADH + H+ (R09951, EC 1.1.1.369). Catalysed by myo-inositol 2-dehydrogenase / D-chiro-inositol 1-dehydrogenase: FNZ07_26150, iolG.
* Linamarin <=> Acetone cyanohydrin. Linamarin + H2O <=> Acetone cyanohydrin + beta-D-Glucose (R10040, EC 3.2.1.21). Catalysed by beta-glucosidase: FNZ07_05815; beta-glucosidase: FNZ07_16935.
* 2-Dehydro-3-deoxy-L-fuconate <=> 2,4-Diketo-3-deoxy-L-fuconate. 2-Dehydro-3-deoxy-L-fuconate + NAD+ <=> 2,4-Diketo-3-deoxy-L-fuconate + NADH + H+ (R10690, EC 1.1.1.434). Catalysed by 2-dehydro-3-deoxy-L-fuconate 4-dehydrogenase: FNZ07_05770.
* Propan-2-ol <=> Acetone. Propan-2-ol + NAD+ <=> Acetone + NADH + H+ (R10703, EC 1.1.1.-). Catalysed by alcohol dehydrogenase: FNZ07_07865.
* L-Rhamnose <=> L-Rhamnono-1,4-lactone. L-Rhamnose + NADP+ <=> L-Rhamnono-1,4-lactone + NADPH + H+ (R10788, EC 1.1.1.377, 1.1.1.378). Catalysed by L-rhamnose 1-dehydrogenase: FNZ07_09785.
* L-Allothreonine <=> L-2-Amino-3-oxobutanoic acid. L-Allothreonine + NADP+ <=> L-2-Amino-3-oxobutanoic acid + NADPH + H+ (R10851, EC 1.1.1.381). Catalysed by 3-hydroxy acid dehydrogenase / malonic semialdehyde reductase: ydfG.
* (S)-2-Aminobutanoate <=> 2-Oxobutanoate. (S)-2-Aminobutanoate + 2-Oxoglutarate <=> 2-Oxobutanoate + L-Glutamate (R10991, EC 2.6.1.42). Catalysed by branched-chain amino acid aminotransferase: FNZ07_29995.
* (S)-2-Aminobutanoate <=> gamma-L-Glutamyl-L-2-aminobutyrate. ATP + L-Glutamate + (S)-2-Aminobutanoate <=> ADP + Orthophosphate + gamma-L-Glutamyl-L-2-aminobutyrate (R10993, EC 6.3.2.2). Catalysed by glutamate---cysteine ligase: FNZ07_03445, gshA, FNZ07_33450.
* gamma-L-Glutamyl-L-2-aminobutyrate <=> Ophthalmate. ATP + gamma-L-Glutamyl-L-2-aminobutyrate + Glycine <=> ADP + Orthophosphate + Ophthalmate (R10994, EC 6.3.2.3). Catalysed by glutathione synthase: gshB.
* L-Rhamnose <=> L-Rhamnono-1,4-lactone. L-Rhamnose + NAD+ <=> L-Rhamnono-1,4-lactone + NADH + H+ (R10995, EC 1.1.1.378). Catalysed by L-rhamnose 1-dehydrogenase: FNZ07_09785.
* H. pylori KDO2-lipid IVA <=> Stearoyl-KDO2-lipid IVA. Octadecanoyl-[acyl-carrier protein] + H. pylori KDO2-lipid IVA <=> Stearoyl-KDO2-lipid IVA + Acyl-carrier protein (R12193, EC 2.3.1.-). Catalysed by Kdo2-lipid IVA lauroyltransferase/acyltransferase: FNZ07_07165, FNZ07_14065.
* Acyl-[acyl-carrier protein] <=> Acyl phosphate. Acyl-[acyl-carrier protein] + Orthophosphate <=> Acyl phosphate + Acyl-carrier protein (R12240, EC 2.3.1.274). Catalysed by phosphate acyltransferase: plsX (FNZ07_27530).
* Daidzin <=> Daidzein. Daidzin + H2O <=> Daidzein + beta-D-Glucose (R13051, EC 3.2.1.21). Catalysed by beta-glucosidase: FNZ07_05815; beta-glucosidase: FNZ07_16935.
* Triuret <=> 1-Carboxybiuret. Triuret + H2O <=> 1-Carboxybiuret + Ammonia (R13636, EC 3.5.2.-). Catalysed by triuret hydrolase: FNZ07_17740.
* D-Cysteate <=> Pyruvate. D-Cysteate + H2O <=> Pyruvate + HSO3- + Ammonia (R13759). Catalysed by L-cysteate sulfo-lyase: FNZ07_07325.
* Acyl-[acyl-carrier protein] + Malonyl-[acyl-carrier protein] <=> 3-Oxoacyl-[acyl-carrier protein] + CO2 + Acyl-carrier protein (R02768, EC 2.3.1.179, 2.3.1.41). Catalysed by 3-oxoacyl-[acyl-carrier-protein] synthase I: FNZ07_28165, FNZ07_28185; 3-oxoacyl-[acyl-carrier-protein] synthase II: fabF, FNZ07_28170.

Other genes on the map:
* petA (FNZ07_31325): ubiquinol-cytochrome c reductase iron-sulfur subunit [K00411; EC 7.1.1.8]
* FNZ07_31320: cytochrome bc complex cytochrome b subunit [K00412]
* FNZ07_31315: cytochrome c1 [K00413]
* cydX (FNZ07_07905): cytochrome bd-I oxidase subunit CydX [K00424; EC 7.1.1.7]
* FNZ07_07970: acyl-CoA desaturase [K00507; EC 1.14.19.1]
* FNZ07_29335: acyl-CoA desaturase [K00507; EC 1.14.19.1]
* FNZ07_03235: nuclear transport factor 2 family protein [K01822; EC 5.3.3.1]
* FNZ07_07780: F0F1 ATP synthase subunit A [K02108]
* atpB (FNZ07_33185): F0F1 ATP synthase subunit A [K02108]
* FNZ07_07790: F0F1 ATP synthase subunit B [K02109]
* FNZ07_33175: F0F1 ATP synthase subunit B [K02109]
* FNZ07_07785: F0F1 ATP synthase subunit C [K02110]
* atpE (FNZ07_33180): F0F1 ATP synthase subunit C [K02110]
* FNZ07_07795: F0F1 ATP synthase subunit alpha [K02111; EC 7.1.2.2, 7.2.2.1]
* FNZ07_33165: F0F1 ATP synthase subunit alpha [K02111; EC 7.1.2.2, 7.2.2.1]
* FNZ07_07760: F0F1 ATP synthase subunit beta [K02112; EC 7.1.2.2, 7.2.2.1]
* atpD (FNZ07_33155): F0F1 ATP synthase subunit beta [K02112; EC 7.1.2.2, 7.2.2.1]
* FNZ07_33170: F0F1 ATP synthase subunit delta [K02113]
* FNZ07_07765: F0F1 ATP synthase subunit epsilon [K02114]
* FNZ07_33150: F0F1 ATP synthase subunit epsilon [K02114]
* FNZ07_07800: hypothetical protein [K02115]
* atpG (FNZ07_33160): F0F1 ATP synthase subunit gamma [K02115]
* FNZ07_15320: cytochrome c oxidase assembly protein [K02258]
* ctaD (FNZ07_15315): cytochrome c oxidase subunit I [K02274; EC 7.1.1.9]
* coxB (FNZ07_15310): cytochrome c oxidase subunit II [K02275; EC 7.1.1.9]
* FNZ07_15330: cytochrome c oxidase subunit 3 [K02276; EC 7.1.1.9]
* FNZ07_01620: ribose ABC transporter [K02431; EC 5.1.3.29]
* FNZ07_00870: 2Fe-2S iron-sulfur cluster binding domain-containing protein [K02639]
* waaC (FNZ07_18400): lipopolysaccharide heptosyltransferase I [K02841; EC 2.4.99.23]
* waaC (FNZ07_28440): lipopolysaccharide heptosyltransferase I [K02841; EC 2.4.99.23]
* waaF (FNZ07_30005): lipopolysaccharide heptosyltransferase II [K02843; EC 2.4.99.24]
* FNZ07_08525: penicillin-binding protein 2 [K03587; EC 3.4.16.4]
* FNZ07_30910: penicillin-binding protein 2 [K03587; EC 3.4.16.4]
* mtgA (FNZ07_30615): monofunctional biosynthetic peptidoglycan transglycosylase [K03814; EC 2.4.99.28]
* FNZ07_03485: oxidoreductase [K03863]
* FNZ07_06460: NAD(P)/FAD-dependent oxidoreductase [K03885; EC 1.6.5.9]
* FNZ07_24150: penicillin-binding protein 1A [K05366; EC 2.4.99.28, 3.4.16.4]
* FNZ07_31610: penicillin-binding protein 1A [K05366; EC 2.4.99.28, 3.4.16.4]
* pbpC (FNZ07_11590): penicillin-binding protein 1C [K05367; EC 2.4.99.28]
* mrdA (FNZ07_13930): penicillin-binding protein 2 [K05515; EC 3.4.16.4]
* FNZ07_15090: D-alanyl-D-alanine carboxypeptidase [K07258; EC 3.4.16.4]
* FNZ07_14355: c-type cytochrome [K08738]
* FNZ07_18620: c-type cytochrome [K08738]
* FNZ07_14785: AGE family epimerase/isomerase [K29027; EC 5.3.1.7]
* FNZ07_11100: L-rhamnose mutarotase [K29028; EC 5.1.3.29]

Modules complete in this genome:
* Valine/isoleucine biosynthesis, pyruvate => valine / 2-oxobutanoate => isoleucine (M00019)
* Serine biosynthesis, glycerate-3P => serine (M00020)
* Shikimate pathway, phosphoenolpyruvate + erythrose-4P => chorismate (M00022)
* Tryptophan biosynthesis, chorismate => tryptophan (M00023)
* Phenylalanine biosynthesis, chorismate => phenylpyruvate => phenylalanine (M00024)
* Tyrosine biosynthesis, chorismate => HPP => tyrosine (M00025)
* GABA (gamma-Aminobutyrate) shunt (M00027)
* Tetrahydrofolate biosynthesis, GTP => THF (M00126)
* Histidine biosynthesis, PRPP => histidine (M00026)
* Ornithine biosynthesis, glutamate => ornithine (M00028)
* Pyrimidine degradation, uracil => beta-alanine, thymine => 3-aminoisobutanoate (M00046)
* De novo purine biosynthesis, PRPP + glutamine => IMP (M00048)
* Adenine ribonucleotide biosynthesis, IMP => ADP,ATP (M00049)
* Guanine ribonucleotide biosynthesis, IMP => GDP,GTP (M00050)
* Pyrimidine ribonucleotide biosynthesis, UMP => UDP/UTP,CDP/CTP (M00052)
* Deoxyribonucleotide biosynthesis, ADP/GDP/CDP/UDP => dATP/dGTP/dCTP/dUTP (M00053)
* beta-Oxidation, acyl-CoA synthesis (M00086)
* CMP-KDO biosynthesis, ribulose-5P => CMP-KDO (M00063)
* ADP-LDmanHep biosynthesis, sedoheptulose-7P => ADP-LDmanHep (M00064)
* Cytochrome bd ubiquinol oxidase (M00153)
* Tyrosine degradation, tyrosine => homogentisate (M00044)
* Histidine degradation, histidine => N-formiminoglutamate => glutamate (M00045)
* NADH:quinone oxidoreductase, prokaryotes (M00144)
* Succinate dehydrogenase, prokaryotes (M00149)
* Citrate cycle, first carbon oxidation, oxaloacetate => 2-oxoglutarate (M00010)
* Citrate cycle, second carbon oxidation, 2-oxoglutarate => oxaloacetate (M00011)
* Glyoxylate cycle (M00012)
* Glycolysis, core module involving three-carbon compounds (M00002)
* Gluconeogenesis, oxaloacetate => fructose-6P (M00003)
* Pentose phosphate pathway (Pentose phosphate cycle) (M00004)
* PRPP biosynthesis, ribose-5P => PRPP (M00005)
* Pentose phosphate pathway, oxidative phase, glucose-6P => ribulose-5P (M00006)
* NAD biosynthesis, aspartate => quinolinate => NAD (M00115)
* Ubiquinone biosynthesis, prokaryotes, chorismate (+ polyprenyl-PP) => ubiquinol (M00117)
* Glutathione biosynthesis, glutamate => glutathione (M00118)
* Pantothenate biosynthesis, valine/L-aspartate => pantothenate (M00119)
* Pentose phosphate pathway, non-oxidative phase, fructose-6P => ribose-5P (M00007)
* Entner-Doudoroff pathway, glucose-6P => glyceraldehyde-3P + pyruvate (M00008)
* Citrate cycle (TCA cycle, Krebs cycle) (M00009)
* Proline biosynthesis, glutamate => proline (M00015)
* Lysine biosynthesis, succinyl-DAP pathway, aspartate => lysine (M00016)
* Threonine biosynthesis, aspartate => homoserine => threonine (M00018)
* Coenzyme A biosynthesis, pantothenate => CoA (M00120)
* Heme biosynthesis, plants and bacteria, glutamate => heme (M00121)
* Cobalamin biosynthesis, cobyrinate a,c-diamide => cobalamin (M00122)
* Biotin biosynthesis, pimeloyl-ACP/CoA => biotin (M00123)
* Acylglycerol degradation (M00098)
* Homoprotocatechuate degradation, homoprotocatechuate => 2-oxohept-3-enedioate (M00533)
* Purine degradation, xanthine => urea (M00546)
* Cytochrome bc1 complex respiratory unit (M00151)
* Cytochrome c oxidase, prokaryotes (M00155)
* UDP-Glc biosynthesis, Glc => UDP-Glc (M00549)
* Galactonate degradation, De Ley-Doudoroff pathway, galactonate => glycerate-3P (M00552)
* Betaine biosynthesis, choline => betaine (M00555)
* Glycine cleavage system (M00621)
* Assimilatory nitrate reduction, nitrate => ammonia (M00531)
* Trehalose biosynthesis, D-glucose-1P => trehalose (M00565)
* Isoleucine biosynthesis, threonine => 2-oxobutanoate => isoleucine (M00570)
* F-type ATPase, prokaryotes and chloroplasts (M00157)
* Leucine biosynthesis, 2-oxoisovalerate => 2-oxoisocaproate (M00432)
* Fatty acid biosynthesis, initiation (M00082)
* Fatty acid biosynthesis, elongation (M00083)
* CAM (Crassulacean acid metabolism), dark (M00168)
* Pyruvate oxidation, pyruvate => acetyl-CoA (M00307)
* beta-Oxidation (M00087)
* Phosphatidylethanolamine (PE) biosynthesis, PA => PS => PE (M00093)
* Arginine biosynthesis, ornithine => arginine (M00844)
* Glycogen biosynthesis, glucose-1P => glycogen/starch (M00854)
* Arginine succinyltransferase pathway, arginine => glutamate (M00879)
* Molybdenum cofactor biosynthesis, GTP => molybdenum cofactor (M00880)
* Pyrimidine deoxyribonucleotide biosynthesis, UDP => dTTP (M00938)
* Betaine degradation, bacteria, betaine => pyruvate (M00975)
* Hydroxyproline degradation, trans-4-hydroxy-L-proline => 2-oxoglutarate (M00948)
* Proline degradation, proline => glutamate (M00970)
* Guanine ribonucleotide degradation, GMP => Urate (M00959)
* UDP-GlcNAc biosynthesis, prokaryotes, Fru-6P => UDP-GlcNAc (M00909)
* Adenine ribonucleotide degradation, AMP => Urate (M00958)
* UDP-MurNAc biosynthesis, Fru-6P => UDP-MurNAc (M00995)
* GDP-DDmanHep biosynthesis, sedoheptulose-7P => GDP-DDmanHep (M01028)
* PreQ1 biosynthesis, GTP => 7-Aminomethyl-7-deazaguanine (M00988)
* UDP-ManNAcA biosynthesis, UDP-GlcNAc => UDP-ManNAcA (M01014)
* UDP-MurNAc biosynthesis, anhMurNAc => UDP-MurNAc (M00996)
* Methylcitrate cycle (M00982)
* GDP-Man biosynthesis, Fru-6P => GDP-Man (M01000)
* GDP-6-deoxy-Tal biosynthesis, GDP-Man => GDP-6-deoxy-Tal (M01019)

Related pathways:
* Glycolysis / Gluconeogenesis; Citrate cycle (TCA cycle); Pentose phosphate pathway; Pentose and glucuronate interconversions; Fructose and mannose metabolism; Galactose metabolism; Ascorbate and aldarate metabolism; Fatty acid biosynthesis; Fatty acid degradation; Steroid biosynthesis; Ubiquinone and other terpenoid-quinone biosynthesis; Oxidative phosphorylation; Arginine biosynthesis; Purine metabolism; Pyrimidine metabolism; Alanine, aspartate and glutamate metabolism; Glycine, serine and threonine metabolism; Monobactam biosynthesis; Cysteine and methionine metabolism; Valine, leucine and isoleucine degradation; Valine, leucine and isoleucine biosynthesis; Lysine biosynthesis; Lysine degradation; Penicillin and cephalosporin biosynthesis; Arginine and proline metabolism; Carbapenem biosynthesis; Histidine metabolism; Tyrosine metabolism; Phenylalanine metabolism; Chlorocyclohexane and chlorobenzene degradation; Benzoate degradation; Fluorobenzoate degradation; Tryptophan metabolism; Phenylalanine, tyrosine and tryptophan biosynthesis; Novobiocin biosynthesis; Phenazine biosynthesis; beta-Alanine metabolism; Taurine and hypotaurine metabolism; Phosphonate and phosphinate metabolism; Selenocompound metabolism; Cyanoamino acid metabolism; D-Amino acid metabolism; Glutathione metabolism; Starch and sucrose metabolism; Other glycan degradation; Amino sugar and nucleotide sugar metabolism; Streptomycin biosynthesis; Polyketide sugar unit biosynthesis; Acarbose and validamycin biosynthesis; Lipopolysaccharide biosynthesis; O-Antigen nucleotide sugar biosynthesis; Exopolysaccharide biosynthesis; Peptidoglycan biosynthesis; Teichoic acid biosynthesis; Glycerolipid metabolism; Inositol phosphate metabolism; Glycerophospholipid metabolism; alpha-Linolenic acid metabolism; Sphingolipid metabolism; Pyruvate metabolism; Dioxin degradation; Xylene degradation; Toluene degradation; Polycyclic aromatic hydrocarbon degradation; Chloroalkane and chloroalkene degradation; Naphthalene degradation; Aminobenzoate degradation; Glyoxylate and dicarboxylate metabolism; Nitrotoluene degradation; Propanoate metabolism; Ethylbenzene degradation; Styrene degradation; Butanoate metabolism; C5-Branched dibasic acid metabolism; One carbon pool by folate; Methane metabolism; Carbon fixation in photosynthetic organisms; Thiamine metabolism; Riboflavin metabolism; Vitamin B6 metabolism; Nicotinate and nicotinamide metabolism; Pantothenate and CoA biosynthesis; Biotin metabolism; Lipoic acid metabolism; Folate biosynthesis; Atrazine degradation; Porphyrin metabolism; Terpenoid backbone biosynthesis; Limonene degradation; Carotenoid biosynthesis; Pinene, camphor and geraniol degradation; Sesquiterpenoid and triterpenoid biosynthesis; Nitrogen metabolism; Sulfur metabolism; Caprolactam degradation; Degradation of flavonoids; Steroid degradation; Biosynthesis of various antibiotics; Biosynthesis of various plant secondary metabolites; Biosynthesis of unsaturated fatty acids; Biosynthesis of ansamycins; Biosynthesis of vancomycin group antibiotics; Biosynthesis of enediyne antibiotics
